Metabolic pathways - Bradyrhizobium betae (part 1 of 10)
KEGG pathway bbet01100
Organism: Bradyrhizobium betae (Prokaryotes > Bacteria > Alphaproteobacteria > Bradyrhizobium)
Derived from the reference map by orthology, which does not show that the pathway is active here.
Class: Pathway map

[Fatty acid biosynthesis, elongation (module M00083, complete in this genome)]
1) Acetyl-[acyl-carrier protein] + Malonyl-[acyl-carrier protein] <=> Acetoacetyl-[acp]. Acetyl-[acyl-carrier protein] + Malonyl-[acyl-carrier protein] <=> Acetoacetyl-[acp] + CO2 + Acyl-carrier protein (R04355, EC 2.3.1.179, 2.3.1.41). Catalysed by 3-oxoacyl-[acyl-carrier-protein] synthase I: fabB (F8237_14725); 3-oxoacyl-[acyl-carrier-protein] synthase II: fabF (F8237_01180), F8237_03200, fabF (F8237_07235).
2) Acetoacetyl-[acp] <=> (3R)-3-Hydroxybutanoyl-[acyl-carrier protein]. (3R)-3-Hydroxybutanoyl-[acyl-carrier protein] + NADP+ <=> Acetoacetyl-[acp] + NADPH + H+ (R04533, EC 1.1.1.100). Catalysed by 3-oxoacyl-[acyl-carrier protein] reductase: fabG (F8237_01190), F8237_01495, F8237_06230, F8237_11090, F8237_12155, F8237_19400, F8237_19435, F8237_20205, F8237_20210, F8237_23335, F8237_28130.
3) (3R)-3-Hydroxybutanoyl-[acyl-carrier protein] <=> But-2-enoyl-[acyl-carrier protein]. (3R)-3-Hydroxybutanoyl-[acyl-carrier protein] <=> But-2-enoyl-[acyl-carrier protein] + H2O (R04428, EC 4.2.1.59). Catalysed by 3-hydroxyacyl-[acyl-carrier protein] dehydratase / trans-2-decenoyl-[acyl-carrier protein] isomerase: fabA (F8237_00085), fabA (F8237_14730), fabA (F8237_34330); 3-hydroxyacyl-[acyl-carrier-protein] dehydratase: F8237_03190, fabZ (F8237_31490).
4) But-2-enoyl-[acyl-carrier protein] <=> Butyryl-[acp]. Butyryl-[acp] + NAD+ <=> But-2-enoyl-[acyl-carrier protein] + NADH + H+ (R04429, EC 1.3.1.9). Catalysed by enoyl-[acyl-carrier protein] reductase I: fabI (F8237_06655), fabI (F8237_14720). Alternatively: Butyryl-[acp] + NADP+ <=> But-2-enoyl-[acyl-carrier protein] + NADPH + H+ (R04430, EC 1.3.1.10). Catalysed by enoyl-[acyl-carrier protein] reductase I: fabI.
5) Butyryl-[acp] + Malonyl-[acyl-carrier protein] <=> 3-Oxohexanoyl-[acp]. Butyryl-[acp] + Malonyl-[acyl-carrier protein] <=> 3-Oxohexanoyl-[acp] + CO2 + Acyl-carrier protein (R04952, EC 2.3.1.179, 2.3.1.41). Catalysed by 3-oxoacyl-[acyl-carrier-protein] synthase I: fabB; 3-oxoacyl-[acyl-carrier-protein] synthase II: fabF, F8237_03200.
6) 3-Oxohexanoyl-[acp] <=> (3R)-3-Hydroxyhexanoyl-[acyl-carrier protein]. (3R)-3-Hydroxyhexanoyl-[acyl-carrier protein] + NADP+ <=> 3-Oxohexanoyl-[acp] + NADPH + H+ (R04953, EC 1.1.1.100). Catalysed by 3-oxoacyl-[acyl-carrier protein] reductase: fabG, F8237_01495, F8237_06230, F8237_11090, F8237_12155, F8237_19400, F8237_19435, F8237_20205, F8237_20210, F8237_23335, F8237_28130.
7) (3R)-3-Hydroxyhexanoyl-[acyl-carrier protein] <=> trans-Hex-2-enoyl-[acp]. (3R)-3-Hydroxyhexanoyl-[acyl-carrier protein] <=> trans-Hex-2-enoyl-[acp] + H2O (R04954, EC 4.2.1.59). Catalysed by 3-hydroxyacyl-[acyl-carrier protein] dehydratase / trans-2-decenoyl-[acyl-carrier protein] isomerase: fabA; 3-hydroxyacyl-[acyl-carrier-protein] dehydratase: F8237_03190, fabZ.
8) trans-Hex-2-enoyl-[acp] <=> Hexanoyl-[acp]. Hexanoyl-[acp] + NAD+ <=> trans-Hex-2-enoyl-[acp] + NADH + H+ (R04955, EC 1.3.1.9). Catalysed by enoyl-[acyl-carrier protein] reductase I: fabI. Alternatively: Hexanoyl-[acp] + NADP+ <=> trans-Hex-2-enoyl-[acp] + NADPH + H+ (R04956, EC 1.3.1.10). Catalysed by enoyl-[acyl-carrier protein] reductase I: fabI.
9) Hexanoyl-[acp] + Malonyl-[acyl-carrier protein] <=> 3-Oxooctanoyl-[acp]. Hexanoyl-[acp] + Malonyl-[acyl-carrier protein] <=> 3-Oxooctanoyl-[acp] + CO2 + Acyl-carrier protein (R04957, EC 2.3.1.179, 2.3.1.41). Catalysed by 3-oxoacyl-[acyl-carrier-protein] synthase I: fabB; 3-oxoacyl-[acyl-carrier-protein] synthase II: fabF, F8237_03200.
10) 3-Oxooctanoyl-[acp] <=> (3R)-3-Hydroxyoctanoyl-[acyl-carrier protein]. (3R)-3-Hydroxyoctanoyl-[acyl-carrier protein] + NADP+ <=> 3-Oxooctanoyl-[acp] + NADPH + H+ (R04536, EC 1.1.1.100). Catalysed by 3-oxoacyl-[acyl-carrier protein] reductase: fabG, F8237_01495, F8237_06230, F8237_11090, F8237_12155, F8237_19400, F8237_19435, F8237_20205, F8237_20210, F8237_23335, F8237_28130.
11) (3R)-3-Hydroxyoctanoyl-[acyl-carrier protein] <=> trans-Oct-2-enoyl-[acp]. (3R)-3-Hydroxyoctanoyl-[acyl-carrier protein] <=> trans-Oct-2-enoyl-[acp] + H2O (R04537, EC 4.2.1.59). Catalysed by 3-hydroxyacyl-[acyl-carrier protein] dehydratase / trans-2-decenoyl-[acyl-carrier protein] isomerase: fabA; 3-hydroxyacyl-[acyl-carrier-protein] dehydratase: F8237_03190, fabZ.
12) trans-Oct-2-enoyl-[acp] <=> Octanoyl-[acp]. Octanoyl-[acp] + NAD+ <=> trans-Oct-2-enoyl-[acp] + NADH + H+ (R04958, EC 1.3.1.9). Catalysed by enoyl-[acyl-carrier protein] reductase I: fabI. Alternatively: Octanoyl-[acp] + NADP+ <=> trans-Oct-2-enoyl-[acp] + NADPH + H+ (R04959, EC 1.3.1.10). Catalysed by enoyl-[acyl-carrier protein] reductase I: fabI.
13) Octanoyl-[acp] + Malonyl-[acyl-carrier protein] <=> 3-Oxodecanoyl-[acp]. Octanoyl-[acp] + Malonyl-[acyl-carrier protein] <=> 3-Oxodecanoyl-[acp] + CO2 + Acyl-carrier protein (R04960, EC 2.3.1.179, 2.3.1.41). Catalysed by 3-oxoacyl-[acyl-carrier-protein] synthase I: fabB; 3-oxoacyl-[acyl-carrier-protein] synthase II: fabF, F8237_03200.
14) 3-Oxodecanoyl-[acp] <=> (3R)-3-Hydroxydecanoyl-[acyl-carrier protein]. (3R)-3-Hydroxydecanoyl-[acyl-carrier protein] + NADP+ <=> 3-Oxodecanoyl-[acp] + NADPH (R04534, EC 1.1.1.100). Catalysed by 3-oxoacyl-[acyl-carrier protein] reductase: fabG, F8237_01495, F8237_06230, F8237_11090, F8237_12155, F8237_19400, F8237_19435, F8237_20205, F8237_20210, F8237_23335, F8237_28130.
15) (3R)-3-Hydroxydecanoyl-[acyl-carrier protein] <=> trans-Dec-2-enoyl-[acp]. (3R)-3-Hydroxydecanoyl-[acyl-carrier protein] <=> trans-Dec-2-enoyl-[acp] + H2O (R04535, EC 4.2.1.59). Catalysed by 3-hydroxyacyl-[acyl-carrier protein] dehydratase / trans-2-decenoyl-[acyl-carrier protein] isomerase: fabA; 3-hydroxyacyl-[acyl-carrier-protein] dehydratase: F8237_03190, fabZ.
16) trans-Dec-2-enoyl-[acp] <=> Decanoyl-[acp]. Decanoyl-[acp] + NAD+ <=> trans-Dec-2-enoyl-[acp] + NADH + H+ (R04961, EC 1.3.1.9). Catalysed by enoyl-[acyl-carrier protein] reductase I: fabI. Alternatively: Decanoyl-[acp] + NADP+ <=> trans-Dec-2-enoyl-[acp] + NADPH + H+ (R04962, EC 1.3.1.10). Catalysed by enoyl-[acyl-carrier protein] reductase I: fabI.
17) Decanoyl-[acp] + Malonyl-[acyl-carrier protein] <=> 3-Oxododecanoyl-[acp]. Decanoyl-[acp] + Malonyl-[acyl-carrier protein] <=> 3-Oxododecanoyl-[acp] + CO2 + Acyl-carrier protein (R04963, EC 2.3.1.179, 2.3.1.41). Catalysed by 3-oxoacyl-[acyl-carrier-protein] synthase I: fabB; 3-oxoacyl-[acyl-carrier-protein] synthase II: fabF, F8237_03200.
18) 3-Oxododecanoyl-[acp] <=> (3R)-3-Hydroxydodecanoyl-[acyl-carrier protein]. (3R)-3-Hydroxydodecanoyl-[acyl-carrier protein] + NADP+ <=> 3-Oxododecanoyl-[acp] + NADPH + H+ (R04964, EC 1.1.1.100). Catalysed by 3-oxoacyl-[acyl-carrier protein] reductase: fabG, F8237_01495, F8237_06230, F8237_11090, F8237_12155, F8237_19400, F8237_19435, F8237_20205, F8237_20210, F8237_23335, F8237_28130.
19) (3R)-3-Hydroxydodecanoyl-[acyl-carrier protein] <=> trans-Dodec-2-enoyl-[acp]. (3R)-3-Hydroxydodecanoyl-[acyl-carrier protein] <=> trans-Dodec-2-enoyl-[acp] + H2O (R04965, EC 4.2.1.59). Catalysed by 3-hydroxyacyl-[acyl-carrier protein] dehydratase / trans-2-decenoyl-[acyl-carrier protein] isomerase: fabA; 3-hydroxyacyl-[acyl-carrier-protein] dehydratase: F8237_03190, fabZ.
20) trans-Dodec-2-enoyl-[acp] <=> Dodecanoyl-[acyl-carrier protein]. Dodecanoyl-[acyl-carrier protein] + NAD+ <=> trans-Dodec-2-enoyl-[acp] + NADH + H+ (R04724, EC 1.3.1.9). Catalysed by enoyl-[acyl-carrier protein] reductase I: fabI. Alternatively: Dodecanoyl-[acyl-carrier protein] + NADP+ <=> trans-Dodec-2-enoyl-[acp] + NADPH + H+ (R04725, EC 1.3.1.10). Catalysed by enoyl-[acyl-carrier protein] reductase I: fabI.
21) Dodecanoyl-[acyl-carrier protein] + Malonyl-[acyl-carrier protein] <=> 3-Oxotetradecanoyl-[acp]. Dodecanoyl-[acyl-carrier protein] + Malonyl-[acyl-carrier protein] <=> 3-Oxotetradecanoyl-[acp] + CO2 + Acyl-carrier protein (R04726, EC 2.3.1.179, 2.3.1.41). Catalysed by 3-oxoacyl-[acyl-carrier-protein] synthase I: fabB; 3-oxoacyl-[acyl-carrier-protein] synthase II: fabF, F8237_03200.
22) 3-Oxotetradecanoyl-[acp] <=> (3R)-3-Hydroxytetradecanoyl-[acyl-carrier protein]. (3R)-3-Hydroxytetradecanoyl-[acyl-carrier protein] + NADP+ <=> 3-Oxotetradecanoyl-[acp] + NADPH + H+ (R04566, EC 1.1.1.100). Catalysed by 3-oxoacyl-[acyl-carrier protein] reductase: fabG, F8237_01495, F8237_06230, F8237_11090, F8237_12155, F8237_19400, F8237_19435, F8237_20205, F8237_20210, F8237_23335, F8237_28130.
23) (3R)-3-Hydroxytetradecanoyl-[acyl-carrier protein] <=> trans-Tetradec-2-enoyl-[acp]. (3R)-3-Hydroxytetradecanoyl-[acyl-carrier protein] <=> trans-Tetradec-2-enoyl-[acp] + H2O (R04568, EC 4.2.1.59). Catalysed by 3-hydroxyacyl-[acyl-carrier protein] dehydratase / trans-2-decenoyl-[acyl-carrier protein] isomerase: fabA; 3-hydroxyacyl-[acyl-carrier-protein] dehydratase: F8237_03190, fabZ.
24) trans-Tetradec-2-enoyl-[acp] <=> Tetradecanoyl-[acp]. Tetradecanoyl-[acp] + NAD+ <=> trans-Tetradec-2-enoyl-[acp] + NADH + H+ (R04966, EC 1.3.1.9). Catalysed by enoyl-[acyl-carrier protein] reductase I: fabI. Alternatively: Tetradecanoyl-[acp] + NADP+ <=> trans-Tetradec-2-enoyl-[acp] + NADPH + H+ (R04967, EC 1.3.1.10). Catalysed by enoyl-[acyl-carrier protein] reductase I: fabI.
25) Tetradecanoyl-[acp] + Malonyl-[acyl-carrier protein] <=> 3-Oxohexadecanoyl-[acp]. Tetradecanoyl-[acp] + Malonyl-[acyl-carrier protein] <=> 3-Oxohexadecanoyl-[acp] + CO2 + Acyl-carrier protein (R04968, EC 2.3.1.179, 2.3.1.41). Catalysed by 3-oxoacyl-[acyl-carrier-protein] synthase I: fabB; 3-oxoacyl-[acyl-carrier-protein] synthase II: fabF, F8237_03200.
26) 3-Oxohexadecanoyl-[acp] <=> (3R)-3-Hydroxypalmitoyl-[acyl-carrier protein]. (3R)-3-Hydroxypalmitoyl-[acyl-carrier protein] + NADP+ <=> 3-Oxohexadecanoyl-[acp] + NADPH + H+ (R04543, EC 1.1.1.100). Catalysed by 3-oxoacyl-[acyl-carrier protein] reductase: fabG, F8237_01495, F8237_06230, F8237_11090, F8237_12155, F8237_19400, F8237_19435, F8237_20205, F8237_20210, F8237_23335, F8237_28130.
27) (3R)-3-Hydroxypalmitoyl-[acyl-carrier protein] <=> trans-Hexadec-2-enoyl-[acp]. (3R)-3-Hydroxypalmitoyl-[acyl-carrier protein] <=> trans-Hexadec-2-enoyl-[acp] + H2O (R04544, EC 4.2.1.59). Catalysed by 3-hydroxyacyl-[acyl-carrier protein] dehydratase / trans-2-decenoyl-[acyl-carrier protein] isomerase: fabA; 3-hydroxyacyl-[acyl-carrier-protein] dehydratase: F8237_03190, fabZ.
28) trans-Hexadec-2-enoyl-[acp] <=> Hexadecanoyl-[acp]. Hexadecanoyl-[acp] + NAD+ <=> trans-Hexadec-2-enoyl-[acp] + NADH + H+ (R04969, EC 1.3.1.9). Catalysed by enoyl-[acyl-carrier protein] reductase I: fabI. Alternatively: Hexadecanoyl-[acp] + NADP+ <=> trans-Hexadec-2-enoyl-[acp] + NADPH + H+ (R04970, EC 1.3.1.10). Catalysed by enoyl-[acyl-carrier protein] reductase I: fabI.

[beta-Oxidation (module M00087, complete in this genome)]
1) Palmitoyl-CoA <=> trans-Hexadec-2-enoyl-CoA. Palmitoyl-CoA + FAD <=> trans-Hexadec-2-enoyl-CoA + FADH2 (R01279, EC 1.3.8.7, 1.3.99.-). Catalysed by acyl-CoA dehydrogenase: F8237_02905, F8237_05090, F8237_05350, F8237_05385, F8237_09010, F8237_09150, F8237_13470, F8237_13570, F8237_17570, F8237_17900, F8237_22765, F8237_24870, F8237_29205; acyl-CoA dehydrogenase: F8237_07800.
2) trans-Hexadec-2-enoyl-CoA <=> (S)-3-Hydroxyhexadecanoyl-CoA. (S)-3-Hydroxyhexadecanoyl-CoA <=> trans-Hexadec-2-enoyl-CoA + H2O (R04738, EC 4.2.1.17). Catalysed by enoyl-CoA hydratase: F8237_04865; 3-hydroxyacyl-CoA dehydrogenase / enoyl-CoA hydratase / 3-hydroxybutyryl-CoA epimerase: F8237_07790, F8237_18785.
3) (S)-3-Hydroxyhexadecanoyl-CoA <=> 3-Oxopalmitoyl-CoA. (S)-3-Hydroxyhexadecanoyl-CoA + NAD+ <=> 3-Oxopalmitoyl-CoA + NADH + H+ (R04737, EC 1.1.1.35). Catalysed by 3-hydroxyacyl-CoA dehydrogenase / enoyl-CoA hydratase / 3-hydroxybutyryl-CoA epimerase: F8237_07790, F8237_18785; 3-hydroxyacyl-CoA dehydrogenase: F8237_19755.
4) 3-Oxopalmitoyl-CoA <=> Tetradecanoyl-CoA + Acetyl-CoA. Tetradecanoyl-CoA + Acetyl-CoA <=> CoA + 3-Oxopalmitoyl-CoA (R03991, EC 2.3.1.16). Catalysed by acetyl-CoA acyltransferase: F8237_09635, F8237_11195, F8237_35130.
5) Tetradecanoyl-CoA <=> trans-Tetradec-2-enoyl-CoA. Tetradecanoyl-CoA + FAD <=> trans-Tetradec-2-enoyl-CoA + FADH2 (R03990, EC 1.3.8.7, 1.3.99.-). Catalysed by acyl-CoA dehydrogenase: F8237_02905, F8237_05090, F8237_05350, F8237_05385, F8237_09010, F8237_09150, F8237_13470, F8237_13570, F8237_17570, F8237_17900, F8237_22765, F8237_24870, F8237_29205; acyl-CoA dehydrogenase: F8237_07800.
6) trans-Tetradec-2-enoyl-CoA <=> (S)-3-Hydroxytetradecanoyl-CoA. (S)-3-Hydroxytetradecanoyl-CoA <=> trans-Tetradec-2-enoyl-CoA + H2O (R04740, EC 4.2.1.17). Catalysed by enoyl-CoA hydratase: F8237_04865; 3-hydroxyacyl-CoA dehydrogenase / enoyl-CoA hydratase / 3-hydroxybutyryl-CoA epimerase: F8237_07790, F8237_18785.
7) (S)-3-Hydroxytetradecanoyl-CoA <=> 3-Oxotetradecanoyl-CoA. (S)-3-Hydroxytetradecanoyl-CoA + NAD+ <=> 3-Oxotetradecanoyl-CoA + NADH (R04739, EC 1.1.1.35). Catalysed by 3-hydroxyacyl-CoA dehydrogenase / enoyl-CoA hydratase / 3-hydroxybutyryl-CoA epimerase: F8237_07790, F8237_18785; 3-hydroxyacyl-CoA dehydrogenase: F8237_19755.
8) 3-Oxotetradecanoyl-CoA <=> Lauroyl-CoA + Acetyl-CoA. Lauroyl-CoA + Acetyl-CoA <=> CoA + 3-Oxotetradecanoyl-CoA (R03858, EC 2.3.1.16). Catalysed by acetyl-CoA acyltransferase: F8237_09635, F8237_11195, F8237_35130.
9) Lauroyl-CoA <=> 2-trans-Dodecenoyl-CoA. Lauroyl-CoA + FAD <=> 2-trans-Dodecenoyl-CoA + FADH2 (R03857, EC 1.3.8.7, 1.3.99.-). Catalysed by acyl-CoA dehydrogenase: F8237_02905, F8237_05090, F8237_05350, F8237_05385, F8237_09010, F8237_09150, F8237_13470, F8237_13570, F8237_17570, F8237_17900, F8237_22765, F8237_24870, F8237_29205; acyl-CoA dehydrogenase: F8237_07800.
10) 2-trans-Dodecenoyl-CoA <=> (S)-3-Hydroxydodecanoyl-CoA. (S)-3-Hydroxydodecanoyl-CoA <=> 2-trans-Dodecenoyl-CoA + H2O (R04170, EC 4.2.1.17). Catalysed by enoyl-CoA hydratase: F8237_04865; 3-hydroxyacyl-CoA dehydrogenase / enoyl-CoA hydratase / 3-hydroxybutyryl-CoA epimerase: F8237_07790, F8237_18785.
11) (S)-3-Hydroxydodecanoyl-CoA <=> 3-Oxododecanoyl-CoA. (S)-3-Hydroxydodecanoyl-CoA + NAD+ <=> 3-Oxododecanoyl-CoA + NADH + H+ (R04741, EC 1.1.1.35). Catalysed by 3-hydroxyacyl-CoA dehydrogenase / enoyl-CoA hydratase / 3-hydroxybutyryl-CoA epimerase: F8237_07790, F8237_18785; 3-hydroxyacyl-CoA dehydrogenase: F8237_19755.
12) 3-Oxododecanoyl-CoA <=> Decanoyl-CoA + Acetyl-CoA. Decanoyl-CoA + Acetyl-CoA <=> CoA + 3-Oxododecanoyl-CoA (R04742, EC 2.3.1.16). Catalysed by acetyl-CoA acyltransferase: F8237_09635, F8237_11195, F8237_35130.
13) Decanoyl-CoA <=> trans-Dec-2-enoyl-CoA. Decanoyl-CoA + FAD <=> trans-Dec-2-enoyl-CoA + FADH2 (R04754, EC 1.3.8.7, 1.3.99.-). Catalysed by acyl-CoA dehydrogenase: F8237_02905, F8237_05090, F8237_05350, F8237_05385, F8237_09010, F8237_09150, F8237_13470, F8237_13570, F8237_17570, F8237_17900, F8237_22765, F8237_24870, F8237_29205; acyl-CoA dehydrogenase: F8237_07800.
14) trans-Dec-2-enoyl-CoA <=> (S)-Hydroxydecanoyl-CoA. (S)-Hydroxydecanoyl-CoA <=> trans-Dec-2-enoyl-CoA + H2O (R04744, EC 4.2.1.17). Catalysed by enoyl-CoA hydratase: F8237_04865; 3-hydroxyacyl-CoA dehydrogenase / enoyl-CoA hydratase / 3-hydroxybutyryl-CoA epimerase: F8237_07790, F8237_18785.
15) (S)-Hydroxydecanoyl-CoA <=> 3-Oxodecanoyl-CoA. (S)-Hydroxydecanoyl-CoA + NAD+ <=> 3-Oxodecanoyl-CoA + NADH + H+ (R04743, EC 1.1.1.35). Catalysed by 3-hydroxyacyl-CoA dehydrogenase: F8237_19755.
16) 3-Oxodecanoyl-CoA <=> Octanoyl-CoA + Acetyl-CoA. Octanoyl-CoA + Acetyl-CoA <=> CoA + 3-Oxodecanoyl-CoA (R03778, EC 2.3.1.16). Catalysed by acetyl-CoA acyltransferase: F8237_09635, F8237_11195, F8237_35130.
17) Octanoyl-CoA <=> trans-Oct-2-enoyl-CoA. Octanoyl-CoA + FAD <=> trans-Oct-2-enoyl-CoA + FADH2 (R03777, EC 1.3.8.7, 1.3.99.-). Catalysed by acyl-CoA dehydrogenase: F8237_02905, F8237_05090, F8237_05350, F8237_05385, F8237_09010, F8237_09150, F8237_13470, F8237_13570, F8237_17570, F8237_17900, F8237_22765, F8237_24870, F8237_29205; acyl-CoA dehydrogenase: F8237_07800.
18) trans-Oct-2-enoyl-CoA <=> (S)-3-Hydroxyoctanoyl-CoA. (S)-3-Hydroxyoctanoyl-CoA <=> trans-Oct-2-enoyl-CoA + H2O (R04746, EC 4.2.1.17). Catalysed by enoyl-CoA hydratase: F8237_04865; 3-hydroxyacyl-CoA dehydrogenase / enoyl-CoA hydratase / 3-hydroxybutyryl-CoA epimerase: F8237_07790, F8237_18785.
19) (S)-3-Hydroxyoctanoyl-CoA <=> 3-Oxooctanoyl-CoA. (S)-3-Hydroxyoctanoyl-CoA + NAD+ <=> 3-Oxooctanoyl-CoA + NADH + H+ (R04745, EC 1.1.1.35). Catalysed by 3-hydroxyacyl-CoA dehydrogenase / enoyl-CoA hydratase / 3-hydroxybutyryl-CoA epimerase: F8237_07790, F8237_18785; 3-hydroxyacyl-CoA dehydrogenase: F8237_19755.
20) 3-Oxooctanoyl-CoA <=> Hexanoyl-CoA + Acetyl-CoA. Hexanoyl-CoA + Acetyl-CoA <=> CoA + 3-Oxooctanoyl-CoA (R04747, EC 2.3.1.16). Catalysed by acetyl-CoA acyltransferase: F8237_09635, F8237_11195, F8237_35130.
21) Hexanoyl-CoA <=> trans-Hex-2-enoyl-CoA. Hexanoyl-CoA + FAD <=> trans-Hex-2-enoyl-CoA + FADH2 (R04751, EC 1.3.8.7, 1.3.99.-). Catalysed by acyl-CoA dehydrogenase: F8237_02905, F8237_05090, F8237_05350, F8237_05385, F8237_09010, F8237_09150, F8237_13470, F8237_13570, F8237_17570, F8237_17900, F8237_22765, F8237_24870, F8237_29205; acyl-CoA dehydrogenase: F8237_07800.
22) trans-Hex-2-enoyl-CoA <=> (S)-Hydroxyhexanoyl-CoA. (S)-Hydroxyhexanoyl-CoA <=> trans-Hex-2-enoyl-CoA + H2O (R04749, EC 4.2.1.17). Catalysed by enoyl-CoA hydratase: F8237_04865; 3-hydroxyacyl-CoA dehydrogenase / enoyl-CoA hydratase / 3-hydroxybutyryl-CoA epimerase: F8237_07790, F8237_18785.
23) (S)-Hydroxyhexanoyl-CoA <=> 3-Oxohexanoyl-CoA. (S)-Hydroxyhexanoyl-CoA + NAD+ <=> 3-Oxohexanoyl-CoA + NADH + H+ (R04748, EC 1.1.1.35). Catalysed by 3-hydroxyacyl-CoA dehydrogenase / enoyl-CoA hydratase / 3-hydroxybutyryl-CoA epimerase: F8237_07790, F8237_18785; 3-hydroxyacyl-CoA dehydrogenase: F8237_19755.
24) 3-Oxohexanoyl-CoA <=> Butanoyl-CoA + Acetyl-CoA. Acetyl-CoA + Butanoyl-CoA <=> CoA + 3-Oxohexanoyl-CoA (R01177, EC 2.3.1.16, 2.3.1.9). Catalysed by acetyl-CoA C-acetyltransferase: F8237_02110, F8237_05405, F8237_07795, F8237_09635, F8237_11195, F8237_17190, F8237_18790, F8237_25465, F8237_29645, F8237_35130.
25) Butanoyl-CoA <=> Crotonoyl-CoA. Butanoyl-CoA + FAD <=> FADH2 + Crotonoyl-CoA (R01175, EC 1.3.8.7, 1.3.99.-). Catalysed by acyl-CoA dehydrogenase: F8237_02905, F8237_05090, F8237_05350, F8237_05385, F8237_09010, F8237_09150, F8237_13470, F8237_13570, F8237_17570, F8237_17900, F8237_22765, F8237_24870, F8237_29205; acyl-CoA dehydrogenase: F8237_07800.
26) Crotonoyl-CoA <=> (S)-3-Hydroxybutanoyl-CoA. (S)-3-Hydroxybutanoyl-CoA <=> Crotonoyl-CoA + H2O (R03026, EC 4.2.1.150, 4.2.1.17). Catalysed by enoyl-CoA hydratase: F8237_04865; short-chain-enoyl-CoA hydratase: F8237_28330, F8237_33480; 3-hydroxyacyl-CoA dehydrogenase / enoyl-CoA hydratase / 3-hydroxybutyryl-CoA epimerase: F8237_07790, F8237_18785.
27) (S)-3-Hydroxybutanoyl-CoA <=> Acetoacetyl-CoA. (S)-3-Hydroxybutanoyl-CoA + NAD+ <=> Acetoacetyl-CoA + NADH + H+ (R01975, EC 1.1.1.35). Catalysed by 3-hydroxyacyl-CoA dehydrogenase / enoyl-CoA hydratase / 3-hydroxybutyryl-CoA epimerase: F8237_07790, F8237_18785; 3-hydroxyacyl-CoA dehydrogenase: F8237_19755.
28) Acetoacetyl-CoA <=> Acetyl-CoA. 2 Acetyl-CoA <=> CoA + Acetoacetyl-CoA (R00238, EC 2.3.1.16, 2.3.1.9). Catalysed by acetyl-CoA C-acetyltransferase: F8237_02110, F8237_05405, F8237_07795, F8237_09635, F8237_11195, F8237_17190, F8237_18790, F8237_25465, F8237_29645, F8237_35130.

[Reductive pentose phosphate cycle (Calvin cycle) (module M00165, complete in this genome)]
1) CO2 + D-Ribulose 1,5-bisphosphate <=> 3-Phospho-D-glycerate. D-Ribulose 1,5-bisphosphate + CO2 + H2O <=> 2 3-Phospho-D-glycerate (R00024, EC 4.1.1.39). Catalysed by ribulose-bisphosphate carboxylase large chain: F8237_06905; ribulose-bisphosphate carboxylase small chain: F8237_06900.
2) 3-Phospho-D-glycerate <=> 3-Phospho-D-glyceroyl phosphate. ATP + 3-Phospho-D-glycerate <=> ADP + 3-Phospho-D-glyceroyl phosphate (R01512, EC 2.7.2.3). Catalysed by phosphoglycerate kinase: F8237_20380.
3) 3-Phospho-D-glyceroyl phosphate <=> D-Glyceraldehyde 3-phosphate. D-Glyceraldehyde 3-phosphate + Orthophosphate + NAD+ <=> 3-Phospho-D-glyceroyl phosphate + NADH + H+ (R01061, EC 1.2.1.12). Catalysed by glyceraldehyde 3-phosphate dehydrogenase (phosphorylating): gap (F8237_20385).
4) D-Glyceraldehyde 3-phosphate <=> Glycerone phosphate (R01015, EC 5.3.1.1). Catalysed by triosephosphate isomerase (TIM): F8237_31615.
5) D-Glyceraldehyde 3-phosphate + Glycerone phosphate <=> D-Fructose 1,6-bisphosphate. D-Fructose 1,6-bisphosphate <=> Glycerone phosphate + D-Glyceraldehyde 3-phosphate (R01068, EC 4.1.2.13). Catalysed by fructose-bisphosphate aldolase, class I: F8237_20365; fructose-bisphosphate aldolase, class II: F8237_06910, F8237_20375.
6) D-Fructose 1,6-bisphosphate <=> D-Fructose 6-phosphate. D-Fructose 1,6-bisphosphate + H2O <=> D-Fructose 6-phosphate + Orthophosphate (R00762, EC 3.1.3.11). Catalysed by fructose-1,6-bisphosphatase I: F8237_06925; fructose-1,6-bisphosphatase II / sedoheptulose-1,7-bisphosphatase: glpX (F8237_34220).
7) D-Fructose 6-phosphate + D-Glyceraldehyde 3-phosphate <=> D-Erythrose 4-phosphate + D-Xylulose 5-phosphate (R01067, EC 2.2.1.1). Catalysed by transketolase: tkt (F8237_06915), tkt (F8237_20390), F8237_26280, F8237_26285.
8) D-Erythrose 4-phosphate + Glycerone phosphate <=> Sedoheptulose 1,7-bisphosphate. Sedoheptulose 1,7-bisphosphate <=> Glycerone phosphate + D-Erythrose 4-phosphate (R01829, EC 4.1.2.13). Catalysed by fructose-bisphosphate aldolase, class I: F8237_20365; fructose-bisphosphate aldolase, class II: F8237_06910, F8237_20375.
9) From the product of step 7: D-Erythrose 4-phosphate + D-Fructose 6-phosphate <=> Sedoheptulose 7-phosphate + D-Glyceraldehyde 3-phosphate. Sedoheptulose 7-phosphate + D-Glyceraldehyde 3-phosphate <=> D-Erythrose 4-phosphate + D-Fructose 6-phosphate (R08575, EC 2.2.1.2). Catalysed by transaldolase / glucose-6-phosphate isomerase: F8237_22955.
10) From the product of step 8: Sedoheptulose 1,7-bisphosphate <=> Sedoheptulose 7-phosphate. Sedoheptulose 1,7-bisphosphate + H2O <=> Sedoheptulose 7-phosphate + Orthophosphate (R01845, EC 3.1.3.11, 3.1.3.37). Catalysed by fructose-1,6-bisphosphatase II / sedoheptulose-1,7-bisphosphatase: glpX.
11) Sedoheptulose 7-phosphate + D-Glyceraldehyde 3-phosphate <=> D-Ribose 5-phosphate + D-Xylulose 5-phosphate (R01641, EC 2.2.1.1). Catalysed by transketolase: tkt, F8237_26280, F8237_26285.
12) D-Ribose 5-phosphate <=> D-Ribulose 5-phosphate (R01056, EC 5.3.1.6). Catalysed by ribose 5-phosphate isomerase A: rpiA (F8237_03505); ribose 5-phosphate isomerase B: rpiB (F8237_01320).
13) From the product of step 11: D-Xylulose 5-phosphate <=> D-Ribulose 5-phosphate. D-Ribulose 5-phosphate <=> D-Xylulose 5-phosphate (R01529, EC 5.1.3.1). Catalysed by ribulose-phosphate 3-epimerase: F8237_06890, F8237_27880.
14) D-Ribulose 5-phosphate <=> D-Ribulose 1,5-bisphosphate. ATP + D-Ribulose 5-phosphate <=> ADP + D-Ribulose 1,5-bisphosphate (R01523, EC 2.7.1.19). Catalysed by phosphoribulokinase: F8237_06920.

[Tetrahydrofolate biosynthesis, GTP => THF (module M00126, complete in this genome)]
1) GTP <=> Formamidopyrimidine nucleoside triphosphate. GTP + H2O <=> Formamidopyrimidine nucleoside triphosphate (R00428, EC 3.5.4.16). Catalysed by GTP cyclohydrolase IA: folE (F8237_26710), folE (F8237_28680).
2) Formamidopyrimidine nucleoside triphosphate <=> 2,5-Diaminopyrimidine nucleoside triphosphate. Formamidopyrimidine nucleoside triphosphate + H2O <=> 2,5-Diaminopyrimidine nucleoside triphosphate + Formate (R05046, EC 3.5.4.16). Catalysed by GTP cyclohydrolase IA: folE.
3) 2,5-Diaminopyrimidine nucleoside triphosphate <=> 2,5-Diamino-6-(5'-triphosphoryl-3',4'-trihydroxy-2'-oxopentyl)-amino-4-oxopyrimidine (R05048, EC 3.5.4.16). Catalysed by GTP cyclohydrolase IA: folE.
4) 2,5-Diamino-6-(5'-triphosphoryl-3',4'-trihydroxy-2'-oxopentyl)-amino-4-oxopyrimidine <=> 7,8-Dihydroneopterin 3'-triphosphate. 7,8-Dihydroneopterin 3'-triphosphate + H2O <=> 2,5-Diamino-6-(5'-triphosphoryl-3',4'-trihydroxy-2'-oxopentyl)-amino-4-oxopyrimidine (R04639, EC 3.5.4.16). Catalysed by GTP cyclohydrolase IA: folE.
5) 7,8-Dihydroneopterin 3'-triphosphate <=> Dihydroneopterin phosphate. Reaction R04638. No gene is listed for this step.
6) Dihydroneopterin phosphate <=> 7,8-Dihydroneopterin. Reaction R04621. No gene is listed for this step.
Alternative to steps 5-6: 7,8-Dihydroneopterin 3'-triphosphate <=> 7,8-Dihydroneopterin. 7,8-Dihydroneopterin 3'-triphosphate + 3 H2O <=> 7,8-Dihydroneopterin + 3 Orthophosphate (R04620, EC 3.1.3.1). Catalysed by alkaline phosphatase: F8237_15985; alkaline phosphatase D: F8237_06785, F8237_15915.
7) 7,8-Dihydroneopterin <=> 6-(Hydroxymethyl)-7,8-dihydropterin. 7,8-Dihydroneopterin <=> Glycolaldehyde + 6-(Hydroxymethyl)-7,8-dihydropterin (R03504, EC 4.1.2.25). Catalysed by 7,8-dihydroneopterin aldolase/epimerase/oxygenase: folB (F8237_04745).
8) 6-(Hydroxymethyl)-7,8-dihydropterin <=> 6-Hydroxymethyl-7,8-dihydropterin diphosphate. ATP + 6-(Hydroxymethyl)-7,8-dihydropterin <=> AMP + 6-Hydroxymethyl-7,8-dihydropterin diphosphate (R03503, EC 2.7.6.3). Catalysed by 2-amino-4-hydroxy-6-hydroxymethyldihydropteridine diphosphokinase: folK (F8237_04750).
9) From the product of step 7: 6-(Hydroxymethyl)-7,8-dihydropterin <=> Dihydropteroate. 6-(Hydroxymethyl)-7,8-dihydropterin + 4-Aminobenzoate <=> Dihydropteroate + H2O (R03066, EC 2.5.1.15). Catalysed by dihydropteroate synthase: folP (F8237_04740).
10) From the product of step 8: 6-Hydroxymethyl-7,8-dihydropterin diphosphate <=> Dihydropteroate. 6-Hydroxymethyl-7,8-dihydropterin diphosphate + 4-Aminobenzoate <=> Diphosphate + Dihydropteroate (R03067, EC 2.5.1.15). Catalysed by dihydropteroate synthase: folP.
11) Dihydropteroate <=> Dihydrofolate. ATP + Dihydropteroate + L-Glutamate <=> ADP + Orthophosphate + Dihydrofolate (R02237, EC 6.3.2.12, 6.3.2.17). Catalysed by dihydrofolate synthase / folylpolyglutamate synthase: F8237_14860, F8237_18130.
12) Dihydrofolate <=> Tetrahydrofolate. Tetrahydrofolate + NAD+ <=> Dihydrofolate + NADH + H+ (R00936, EC 1.5.1.3). Catalysed by dihydrofolate reductase: F8237_24230. Alternatively: Tetrahydrofolate + NADP+ <=> Dihydrofolate + NADPH + H+ (R00939, EC 1.5.1.3). Catalysed by dihydrofolate reductase: F8237_24230.

[Pentose phosphate pathway (Pentose phosphate cycle) (module M00004, complete in this genome)]
1) beta-D-Glucose 6-phosphate <=> D-Glucono-1,5-lactone 6-phosphate. beta-D-Glucose 6-phosphate + NADP+ <=> D-Glucono-1,5-lactone 6-phosphate + NADPH + H+ (R02736, EC 1.1.1.363, 1.1.1.49). Catalysed by glucose-6-phosphate 1-dehydrogenase: F8237_22945. Alternatively: beta-D-Glucose 6-phosphate + NAD+ <=> D-Glucono-1,5-lactone 6-phosphate + NADH + H+ (R10907, EC 1.1.1.363). Catalysed by glucose-6-phosphate 1-dehydrogenase: F8237_22945.
2) D-Glucono-1,5-lactone 6-phosphate <=> 6-Phospho-D-gluconate. D-Glucono-1,5-lactone 6-phosphate + H2O <=> 6-Phospho-D-gluconate (R02035, EC 3.1.1.31). Catalysed by 6-phosphogluconolactonase: pgl (F8237_22940); 6-phosphogluconolactonase: F8237_16735.
3) 6-Phospho-D-gluconate <=> D-Ribulose 5-phosphate. 6-Phospho-D-gluconate + NADP+ <=> D-Ribulose 5-phosphate + CO2 + NADPH + H+ (R01528, EC 1.1.1.44). Catalysed by 6-phosphogluconate dehydrogenase: gnd (F8237_22950). Alternatively: 6-Phospho-D-gluconate + NAD+ <=> D-Ribulose 5-phosphate + CO2 + NADH + H+ (R10221, EC 1.1.1.343). Catalysed by 6-phosphogluconate dehydrogenase: gnd.
4) D-Ribulose 5-phosphate <=> D-Xylulose 5-phosphate. Reaction R01529 (F8237_06890, F8237_27880), as in step 13 of module M00165.
5) From the product of step 3: D-Ribulose 5-phosphate <=> D-Ribose 5-phosphate. Reaction R01056 (rpiA, rpiB), as in step 12 of module M00165.
6) D-Ribose 5-phosphate + D-Xylulose 5-phosphate <=> Sedoheptulose 7-phosphate + D-Glyceraldehyde 3-phosphate. Reaction R01641 (tkt, F8237_26280, F8237_26285), as in step 11 of module M00165.
7) Sedoheptulose 7-phosphate + D-Glyceraldehyde 3-phosphate <=> D-Erythrose 4-phosphate + D-Fructose 6-phosphate. Reaction R08575 (F8237_22955), as in step 9 of module M00165.
8) D-Erythrose 4-phosphate + D-Xylulose 5-phosphate <=> D-Fructose 6-phosphate + D-Glyceraldehyde 3-phosphate. Reaction R01067 (tkt, F8237_26280, F8237_26285), as in step 7 of module M00165.
9) D-Fructose 6-phosphate <=> alpha-D-Glucose 6-phosphate. alpha-D-Glucose 6-phosphate <=> D-Fructose 6-phosphate (R13199, EC 5.3.1.9). Catalysed by transaldolase / glucose-6-phosphate isomerase: F8237_22955.
10) alpha-D-Glucose 6-phosphate <=> beta-D-Glucose 6-phosphate (R02739, EC 5.3.1.9). Catalysed by transaldolase / glucose-6-phosphate isomerase: F8237_22955.
